One subsystem of AGORA2 Escherichia coli KTE191, a genome-scale metabolic model of Escherichia coli KTE191, version 2.01: 1138 reactions (part 1 of 6).

reaction | equation | compartment | EC | gene rule | PMID
1,5-Diaminopentane diffusion extracellular to periplasm | 1,5-Diaminopentane [extracellular space] ⇌ 1,5-Diaminopentane [periplasm] | several | - | - | -
Lysine/Cadaverine antiporter, periplasmatic | 1,5-Diaminopentane [cytosol] + H+ [periplasm] + L-lysine [periplasm] ⇌ 1,5-Diaminopentane [periplasm] + H+ [cytosol] + L-lysine [cytosol] | several | - | - | -
L-lysine reversible transport via proton symport, periplasmatic | H+ [periplasm] + L-lysine [periplasm] ⇌ H+ [cytosol] + L-lysine [cytosol] | several | - | - | -
L-lysine transport out via proton antiport (cytoplasm to extracellular), periplasmatic | H+ [periplasm] + L-lysine [cytosol] → H+ [cytosol] + L-lysine [periplasm] | several | - | - | -
L-lysine diffusion extracellular to periplasm | L-lysine [extracellular space] ⇌ L-lysine [periplasm] | several | - | - | -
1,5-Diaminopentane (cadaverine) export, periplasmatic | 1,5-Diaminopentane [cytosol] → 1,5-Diaminopentane [periplasm] | several | - | - | -
1-hydroxy S-ibuprofen-glucuronide diffusion extracellular to periplasm | 1-hydroxy S-ibuprofen-glucuronide [extracellular space] ⇌ 1-hydroxy S-ibuprofen-glucuronide [periplasm] | several | - | - | -
Glucuronate transport in via proton symport (in),1-hydroxy S-ibuprofen-glucuronide, periplasmatic | 1-hydroxy S-ibuprofen-glucuronide [periplasm] + H+ [periplasm] → 1-hydroxy S-ibuprofen-glucuronide [cytosol] + H+ [cytosol] | several | - | - | -
beta-glucuronidase reaction product export,1-hydroxy S-ibuprofen, periplasmatic | 1-hydroxy S-ibuprofen [cytosol] → 1-hydroxy S-ibuprofen [periplasm] | several | - | - | -
1-hydroxy S-ibuprofen diffusion extracellular to periplasm | 1-hydroxy S-ibuprofen [extracellular space] ⇌ 1-hydroxy S-ibuprofen [periplasm] | several | - | - | -
1-OH-midazolam-glucuronide diffusion extracellular to periplasm | 1-OH-midazolam-glucuronide [extracellular space] ⇌ 1-OH-midazolam-glucuronide [periplasm] | several | - | - | -
Glucuronate transport in via proton symport 1-OH-midazolam-glucuronide, periplasmatic | 1-OH-midazolam-glucuronide [periplasm] + H+ [periplasm] → 1-OH-midazolam-glucuronide [cytosol] + H+ [cytosol] | several | - | - | -
beta-glucuronidase reaction product export 1-OH-midazolam, periplasmatic | 1-OH-midazolam [cytosol] → 1-OH-midazolam [periplasm] | several | - | - | -
1-OH-midazolam diffusion extracellular to periplasm | 1-OH-midazolam [extracellular space] ⇌ 1-OH-midazolam [periplasm] | several | - | - | -
2-Dehydro-3-deoxy-D-gluconate diffusion extracellular to periplasm | 2-Dehydro-3-deoxy-D-gluconate [extracellular space] ⇌ 2-Dehydro-3-deoxy-D-gluconate [periplasm] | several | - | - | -
2-dehydro-3-deoxy-D-gluconate transport via proton symport, reversible, periplasmatic | 2-Dehydro-3-deoxy-D-gluconate [periplasm] + H+ [periplasm] ⇌ 2-Dehydro-3-deoxy-D-gluconate [cytosol] + H+ [cytosol] | several | - | - | -
2-Demethylmenaquinone 8 diffusion extracellular to periplasm | 2-Demethylmenaquinone 8 [extracellular space] ⇌ 2-Demethylmenaquinone 8 [periplasm] | several | - | - | -
2-Demethylmenaquinone 8 uptake via ABC transporter, periplasmatic | 2-Demethylmenaquinone 8 [periplasm] + ATP [cytosol] + H2O [cytosol] → 2-Demethylmenaquinone 8 [cytosol] + ADP [cytosol] + H+ [cytosol] + phosphate [cytosol] | several | - | - | -
2-hydroxy-atorvastatin-acyl-glucuronide diffusion extracellular to periplasm | 2-hydroxy-atorvastatin-acyl-glucuronide [extracellular space] ⇌ 2-hydroxy-atorvastatin-acyl-glucuronide [periplasm] | several | - | - | -
Glucuronate transport in via proton symport 2-hydroxy-atorvastatin-acyl-glucuronide, periplasmatic | 2-hydroxy-atorvastatin-acyl-glucuronide [periplasm] + H+ [periplasm] → 2-hydroxy-atorvastatin-acyl-glucuronide [cytosol] + H+ [cytosol] | several | - | - | -
beta-glucuronidase reaction product export 2-hydroxy-atorvastatin-acid / ortho-hydroxy-atorvastatin acid, periplasmatic | 2-hydroxy-atorvastatin-acid / ortho-hydroxy-atorvastatin acid [cytosol] → 2-hydroxy-atorvastatin-acid / ortho-hydroxy-atorvastatin acid [periplasm] | several | - | - | -
2-hydroxy-atorvastatin-acid / ortho-hydroxy-atorvastatin acid diffusion extracellular to periplasm | 2-hydroxy-atorvastatin-acid / ortho-hydroxy-atorvastatin acid [extracellular space] ⇌ 2-hydroxy-atorvastatin-acid / ortho-hydroxy-atorvastatin acid [periplasm] | several | - | - | -
2-hydroxy-atorvastatin-lactone-glucuronide diffusion extracellular to periplasm | 2-hydroxy-atorvastatin-lactone-glucuronide [extracellular space] ⇌ 2-hydroxy-atorvastatin-lactone-glucuronide [periplasm] | several | - | - | -
Glucuronate transport in via proton symport 2-hydroxy-atorvastatin-lactone-glucuronide, periplasmatic | 2-hydroxy-atorvastatin-lactone-glucuronide [periplasm] + H+ [periplasm] → 2-hydroxy-atorvastatin-lactone-glucuronide [cytosol] + H+ [cytosol] | several | - | - | -
beta-glucuronidase reaction product export 2-hydroxy-atorvastatin-lactone / ortho-hydroxy-atorvastatin lactone, periplasmatic | 2-hydroxy-atorvastatin-lactone / ortho-hydroxy-atorvastatin lactone [cytosol] → 2-hydroxy-atorvastatin-lactone / ortho-hydroxy-atorvastatin lactone [periplasm] | several | - | - | -
2-hydroxy-atorvastatin-lactone / ortho-hydroxy-atorvastatin lactone diffusion extracellular to periplasm | 2-hydroxy-atorvastatin-lactone / ortho-hydroxy-atorvastatin lactone [extracellular space] ⇌ 2-hydroxy-atorvastatin-lactone / ortho-hydroxy-atorvastatin lactone [periplasm] | several | - | - | -
2-hydroxy S-ibuprofen-glucuronide diffusion extracellular to periplasm | 2-hydroxy S-ibuprofen-glucuronide [extracellular space] ⇌ 2-hydroxy S-ibuprofen-glucuronide [periplasm] | several | - | - | -
Glucuronate transport in via proton symport (in),2-hydroxy S-ibuprofen-glucuronide, periplasmatic | 2-hydroxy S-ibuprofen-glucuronide [periplasm] + H+ [periplasm] → 2-hydroxy S-ibuprofen-glucuronide [cytosol] + H+ [cytosol] | several | - | - | -
beta-glucuronidase reaction product export,2-hydroxy-S-ibuprofen, periplasmatic | 2-hydroxy-S-ibuprofen [cytosol] → 2-hydroxy-S-ibuprofen [periplasm] | several | - | - | -
2-hydroxy-S-ibuprofen diffusion extracellular to periplasm | 2-hydroxy-S-ibuprofen [extracellular space] ⇌ 2-hydroxy-S-ibuprofen [periplasm] | several | - | - | -
2-Hydroxyphenylacetate diffusion extracellular to periplasm | 2-Hydroxyphenylacetate [extracellular space] ⇌ 2-Hydroxyphenylacetate [periplasm] | several | - | - | -
2-Hydroxyphenylacetate transport in via proton symport reversible, periplasmatic | 2-Hydroxyphenylacetate [periplasm] + H+ [periplasm] ⇌ 2-Hydroxyphenylacetate [cytosol] + H+ [cytosol] | several | - | - | -
2-Oxobutanoate diffusion extracellular to periplasm | 2-Oxobutanoate [extracellular space] ⇌ 2-Oxobutanoate [periplasm] | several | - | - | -
2-Oxobutanoate transport via proton symport, reversible, periplasmatic | 2-Oxobutanoate [periplasm] + H+ [periplasm] ⇌ 2-Oxobutanoate [cytosol] + H+ [cytosol] | several | - | - | -
2-Hydroxy Carbamazepine Glucuronide diffusion extracellular to periplasm | 2-Hydroxy Carbamazepine Glucuronide [extracellular space] ⇌ 2-Hydroxy Carbamazepine Glucuronide [periplasm] | several | - | - | -
Glucuronate transport in via proton symport 2-Hydroxy Carbamazepine Glucuronide, periplasmatic | 2-Hydroxy Carbamazepine Glucuronide [periplasm] + H+ [periplasm] → 2-Hydroxy Carbamazepine Glucuronide [cytosol] + H+ [cytosol] | several | - | - | -
beta-glucuronidase reaction product export 2-Hydroxycarbamazepine, periplasmatic | 2-Hydroxycarbamazepine [cytosol] → 2-Hydroxycarbamazepine [periplasm] | several | - | - | -
2-Hydroxycarbamazepine diffusion extracellular to periplasm | 2-Hydroxycarbamazepine [extracellular space] ⇌ 2-Hydroxycarbamazepine [periplasm] | several | - | - | -
2-Hydroxymetronidazole Glucuronide diffusion extracellular to periplasm | 2-Hydroxymetronidazole Glucuronide [extracellular space] ⇌ 2-Hydroxymetronidazole Glucuronide [periplasm] | several | - | - | -
Glucuronate transport in via proton symport 2-Hydroxymetronidazole Glucuronide, periplasmatic | 2-Hydroxymetronidazole Glucuronide [periplasm] + H+ [periplasm] → 2-Hydroxymetronidazole Glucuronide [cytosol] + H+ [cytosol] | several | - | - | -
beta-glucuronidase reaction product export 2-Hydroxymetronidazole, periplasmatic | 2-Hydroxymetronidazole [cytosol] → 2-Hydroxymetronidazole [periplasm] | several | - | - | -
2-Hydroxymetronidazole diffusion extracellular to periplasm | 2-Hydroxymetronidazole [extracellular space] ⇌ 2-Hydroxymetronidazole [periplasm] | several | - | - | -
L-dopa diffusion extracellular to periplasm | L-dopa [extracellular space] ⇌ L-dopa [periplasm] | several | - | - | -
L-Dopa/Dopamine antiport, periplasmatic | L-dopa [periplasm] + Dopamine [cytosol] ⇌ L-dopa [cytosol] + Dopamine [periplasm] | several | - | - | -
Dopamine diffusion extracellular to periplasm | Dopamine [extracellular space] ⇌ Dopamine [periplasm] | several | - | - | -
3-hydroxy S-ibuprofen-glucuronide diffusion extracellular to periplasm | 3-hydroxy S-ibuprofen-glucuronide [extracellular space] ⇌ 3-hydroxy S-ibuprofen-glucuronide [periplasm] | several | - | - | -
Glucuronate transport in via proton symport (in),3-hydroxy S-ibuprofen-glucuronide, periplasmatic | 3-hydroxy S-ibuprofen-glucuronide [periplasm] + H+ [periplasm] → 3-hydroxy S-ibuprofen-glucuronide [cytosol] + H+ [cytosol] | several | - | - | -
beta-glucuronidase reaction product export,3-hydroxy S-ibuprofen, periplasmatic | 3-hydroxy S-ibuprofen [cytosol] → 3-hydroxy S-ibuprofen [periplasm] | several | - | - | -
3-hydroxy S-ibuprofen diffusion extracellular to periplasm | 3-hydroxy S-ibuprofen [extracellular space] ⇌ 3-hydroxy S-ibuprofen [periplasm] | several | - | - | -
beta-glucuronidase reaction product export 3-methoxy-acetaminophen, periplasmatic | 3-methoxy-acetaminophen [cytosol] → 3-methoxy-acetaminophen [periplasm] | several | - | - | -
3-methoxy-acetaminophen diffusion extracellular to periplasm | 3-methoxy-acetaminophen [extracellular space] ⇌ 3-methoxy-acetaminophen [periplasm] | several | - | - | -
3-Hydroxy Carbamazepine Glucuronide diffusion extracellular to periplasm | 3-Hydroxy Carbamazepine Glucuronide [extracellular space] ⇌ 3-Hydroxy Carbamazepine Glucuronide [periplasm] | several | - | - | -
Glucuronate transport in via proton symport 3-Hydroxy Carbamazepine Glucuronide, periplasmatic | 3-Hydroxy Carbamazepine Glucuronide [periplasm] + H+ [periplasm] → 3-Hydroxy Carbamazepine Glucuronide [cytosol] + H+ [cytosol] | several | - | - | -
beta-glucuronidase reaction product export 3-Hydroxycarbamazepine, periplasmatic | 3-Hydroxycarbamazepine [cytosol] → 3-Hydroxycarbamazepine [periplasm] | several | - | - | -
3-Hydroxycarbamazepine diffusion extracellular to periplasm | 3-Hydroxycarbamazepine [extracellular space] ⇌ 3-Hydroxycarbamazepine [periplasm] | several | - | - | -
3-Hydroxydesloratadine Glucuronide diffusion extracellular to periplasm | 3-Hydroxydesloratadine Glucuronide [extracellular space] ⇌ 3-Hydroxydesloratadine Glucuronide [periplasm] | several | - | - | -
Glucuronate transport in via proton symport 3-Hydroxydesloratadine Glucuronide, periplasmatic | 3-Hydroxydesloratadine Glucuronide [periplasm] + H+ [periplasm] → 3-Hydroxydesloratadine Glucuronide [cytosol] + H+ [cytosol] | several | - | - | -
beta-glucuronidase reaction product export 3-Hydroxydesloratadine, periplasmatic | 3-Hydroxydesloratadine [cytosol] → 3-Hydroxydesloratadine [periplasm] | several | - | - | -
3-Hydroxydesloratadine diffusion extracellular to periplasm | 3-Hydroxydesloratadine [extracellular space] ⇌ 3-Hydroxydesloratadine [periplasm] | several | - | - | -
3-Hydroxy N-Desethylamiodarone Glucuronide (3-Hydroxy_MDEA_Glc) (M15) diffusion extracellular to periplasm | 3-Hydroxy N-Desethylamiodarone Glucuronide (3-Hydroxy_MDEA_Glc) (M15) [extracellular space] ⇌ 3-Hydroxy N-Desethylamiodarone Glucuronide (3-Hydroxy_MDEA_Glc) (M15) [periplasm] | several | - | - | -
Glucuronate transport in via proton symport 3-Hydroxy N-Desethylamiodarone Glucuronide (3-Hydroxy_MDEA_Glc) (M15), periplasmatic | 3-Hydroxy N-Desethylamiodarone Glucuronide (3-Hydroxy_MDEA_Glc) (M15) [periplasm] + H+ [periplasm] → 3-Hydroxy N-Desethylamiodarone Glucuronide (3-Hydroxy_MDEA_Glc) (M15) [cytosol] + H+ [cytosol] | several | - | - | -
beta-glucuronidase reaction product export 3-Hydroxy N-Desethylamiodarone (3-Hydroxy_MDEA) (M8), periplasmatic | 3-Hydroxy N-Desethylamiodarone (3-Hydroxy_MDEA) (M8) [cytosol] → 3-Hydroxy N-Desethylamiodarone (3-Hydroxy_MDEA) (M8) [periplasm] | several | - | - | -
3-Hydroxy N-Desethylamiodarone (3-Hydroxy_MDEA) (M8) diffusion extracellular to periplasm | 3-Hydroxy N-Desethylamiodarone (3-Hydroxy_MDEA) (M8) [extracellular space] ⇌ 3-Hydroxy N-Desethylamiodarone (3-Hydroxy_MDEA) (M8) [periplasm] | several | - | - | -
3-Hydroxymorphinan O-Glucuronide diffusion extracellular to periplasm | 3-Hydroxymorphinan O-Glucuronide [extracellular space] ⇌ 3-Hydroxymorphinan O-Glucuronide [periplasm] | several | - | - | -
Glucuronate transport in via proton symport 3-Hydroxymorphinan O-Glucuronide, periplasmatic | 3-Hydroxymorphinan O-Glucuronide [periplasm] + H+ [periplasm] → 3-Hydroxymorphinan O-Glucuronide [cytosol] + H+ [cytosol] | several | - | - | -
beta-glucuronidase reaction product export 3-Hydroxymorphinan, periplasmatic | 3-Hydroxymorphinan [cytosol] → 3-Hydroxymorphinan [periplasm] | several | - | - | -
3-Hydroxymorphinan diffusion extracellular to periplasm | 3-Hydroxymorphinan [extracellular space] ⇌ 3-Hydroxymorphinan [periplasm] | several | - | - | -
4-Aminobutanoate diffusion extracellular to periplasm | 4-Aminobutanoate [extracellular space] ⇌ 4-Aminobutanoate [periplasm] | several | - | - | -
4-aminobutyrate reversible transport in via proton symport, irreversible, periplasmatic | 4-Aminobutanoate [periplasm] + H+ [periplasm] → 4-Aminobutanoate [cytosol] + H+ [cytosol] | several | - | - | -
4-aminobutyrate/glutamate antiport, periplasmatic | 4-Aminobutanoate [cytosol] + L-glutamate [periplasm] ⇌ 4-Aminobutanoate [periplasm] + L-glutamate [cytosol] | several | - | - | -
4-Aminobenzoate diffusion extracellular to periplasm | 4-Aminobenzoate [extracellular space] ⇌ 4-Aminobenzoate [periplasm] | several | - | - | -
4-aminobenzoic acid transport via proton symport, periplasmatic | 4-Aminobenzoate [periplasm] + H+ [periplasm] → 4-Aminobenzoate [cytosol] + H+ [cytosol] | several | - | - | -
4-Dehydroxytempol 1-O-Glucuronide diffusion extracellular to periplasm | 4-Dehydroxytempol 1-O-Glucuronide [extracellular space] ⇌ 4-Dehydroxytempol 1-O-Glucuronide [periplasm] | several | - | - | -
Glucuronate transport in via proton symport 4-Dehydroxytempol 1-O-Glucuronide, periplasmatic | 4-Dehydroxytempol 1-O-Glucuronide [periplasm] + H+ [periplasm] → 4-Dehydroxytempol 1-O-Glucuronide [cytosol] + H+ [cytosol] | several | - | - | -
beta-glucuronidase reaction product export 4-Dehydroxytempol, periplasmatic | 4-Dehydroxytempol [cytosol] → 4-Dehydroxytempol [periplasm] | several | - | - | -
4-Dehydroxytempol diffusion extracellular to periplasm | 4-Dehydroxytempol [extracellular space] ⇌ 4-Dehydroxytempol [periplasm] | several | - | - | -
4-OH-midazolam-glucuronide diffusion extracellular to periplasm | 4-OH-midazolam-glucuronide [extracellular space] ⇌ 4-OH-midazolam-glucuronide [periplasm] | several | - | - | -
Glucuronate transport in via proton symport 4-OH-midazolam-glucuronide, periplasmatic | 4-OH-midazolam-glucuronide [periplasm] + H+ [periplasm] → 4-OH-midazolam-glucuronide [cytosol] + H+ [cytosol] | several | - | - | -
beta-glucuronidase reaction product export 4-OH-midazolam, periplasmatic | 4-OH-midazolam [cytosol] → 4-OH-midazolam [periplasm] | several | - | - | -
4-OH-midazolam diffusion extracellular to periplasm | 4-OH-midazolam [extracellular space] ⇌ 4-OH-midazolam [periplasm] | several | - | - | -
4-Hydroxydiclofenac Glucuronide diffusion extracellular to periplasm | 4-Hydroxydiclofenac Glucuronide [extracellular space] ⇌ 4-Hydroxydiclofenac Glucuronide [periplasm] | several | - | - | -
Glucuronate transport in via proton symport 4-Hydroxydiclofenac Glucuronide, periplasmatic | 4-Hydroxydiclofenac Glucuronide [periplasm] + H+ [periplasm] → 4-Hydroxydiclofenac Glucuronide [cytosol] + H+ [cytosol] | several | - | - | -
beta-glucuronidase reaction product export 4-Hydroxydiclofenac, periplasmatic | 4-Hydroxydiclofenac [cytosol] → 4-Hydroxydiclofenac [periplasm] | several | - | - | -
4-Hydroxydiclofenac diffusion extracellular to periplasm | 4-Hydroxydiclofenac [extracellular space] ⇌ 4-Hydroxydiclofenac [periplasm] | several | - | - | -
4-Hydroxybenzyl Ketoprofen Glucuronide diffusion extracellular to periplasm | 4-Hydroxybenzyl Ketoprofen Glucuronide [extracellular space] ⇌ 4-Hydroxybenzyl Ketoprofen Glucuronide [periplasm] | several | - | - | -
Glucuronate transport in via proton symport 4-Hydroxybenzyl Ketoprofen Glucuronide, periplasmatic | 4-Hydroxybenzyl Ketoprofen Glucuronide [periplasm] + H+ [periplasm] → 4-Hydroxybenzyl Ketoprofen Glucuronide [cytosol] + H+ [cytosol] | several | - | - | -
beta-glucuronidase reaction product export 4-Hydroxybenzyl Ketoprofen, periplasmatic | 4-Hydroxybenzyl Ketoprofen [cytosol] → 4-Hydroxybenzyl Ketoprofen [periplasm] | several | - | - | -
4-Hydroxybenzyl Ketoprofen diffusion extracellular to periplasm | 4-Hydroxybenzyl Ketoprofen [extracellular space] ⇌ 4-Hydroxybenzyl Ketoprofen [periplasm] | several | - | - | -
4-Hydroxy Levamisole Glucuronide diffusion extracellular to periplasm | 4-Hydroxy Levamisole Glucuronide [extracellular space] ⇌ 4-Hydroxy Levamisole Glucuronide [periplasm] | several | - | - | -
Glucuronate transport in via proton symport 4-Hydroxy Levamisole Glucuronide, periplasmatic | 4-Hydroxy Levamisole Glucuronide [periplasm] + H+ [periplasm] → 4-Hydroxy Levamisole Glucuronide [cytosol] + H+ [cytosol] | several | - | - | -
beta-glucuronidase reaction product export 4-Hydroxy Levamisole (M1), periplasmatic | 4-Hydroxy Levamisole (M1) [cytosol] → 4-Hydroxy Levamisole (M1) [periplasm] | several | - | - | -
4-Hydroxy Levamisole (M1) diffusion extracellular to periplasm | 4-Hydroxy Levamisole (M1) [extracellular space] ⇌ 4-Hydroxy Levamisole (M1) [periplasm] | several | - | - | -
4-Hydroxymethamphetamine Glucuronide diffusion extracellular to periplasm | 4-Hydroxymethamphetamine Glucuronide [extracellular space] ⇌ 4-Hydroxymethamphetamine Glucuronide [periplasm] | several | - | - | -
Glucuronate transport in via proton symport 4-Hydroxymethamphetamine Glucuronide, periplasmatic | 4-Hydroxymethamphetamine Glucuronide [periplasm] + H+ [periplasm] → 4-Hydroxymethamphetamine Glucuronide [cytosol] + H+ [cytosol] | several | - | - | -
beta-glucuronidase reaction product export 4-Hydroxymethamphetamine, periplasmatic | 4-Hydroxymethamphetamine [cytosol] → 4-Hydroxymethamphetamine [periplasm] | several | - | - | -
4-Hydroxymethamphetamine diffusion extracellular to periplasm | 4-Hydroxymethamphetamine [extracellular space] ⇌ 4-Hydroxymethamphetamine [periplasm] | several | - | - | -
4-Hydroxypropranolol Glucuronide diffusion extracellular to periplasm | 4-Hydroxypropranolol Glucuronide [extracellular space] ⇌ 4-Hydroxypropranolol Glucuronide [periplasm] | several | - | - | -
Glucuronate transport in via proton symport 4-Hydroxypropranolol Glucuronide, periplasmatic | 4-Hydroxypropranolol Glucuronide [periplasm] + H+ [periplasm] → 4-Hydroxypropranolol Glucuronide [cytosol] + H+ [cytosol] | several | - | - | -
beta-glucuronidase reaction product export 4-Hydroxypropanolol, periplasmatic | 4-Hydroxypropanolol [cytosol] → 4-Hydroxypropanolol [periplasm] | several | - | - | -
4-Hydroxypropanolol diffusion extracellular to periplasm | 4-Hydroxypropanolol [extracellular space] ⇌ 4-Hydroxypropanolol [periplasm] | several | - | - | -
4-Hydroxy Triazolam Glucuronide diffusion extracellular to periplasm | 4-Hydroxy Triazolam Glucuronide [extracellular space] ⇌ 4-Hydroxy Triazolam Glucuronide [periplasm] | several | - | - | -
Glucuronate transport in via proton symport 4-Hydroxy Triazolam Glucuronide, periplasmatic | 4-Hydroxy Triazolam Glucuronide [periplasm] + H+ [periplasm] → 4-Hydroxy Triazolam Glucuronide [cytosol] + H+ [cytosol] | several | - | - | -
beta-glucuronidase reaction product export 4-Hydroxytriazolam, periplasmatic | 4-Hydroxytriazolam [cytosol] → 4-Hydroxytriazolam [periplasm] | several | - | - | -
4-Hydroxytriazolam diffusion extracellular to periplasm | 4-Hydroxytriazolam [extracellular space] ⇌ 4-Hydroxytriazolam [periplasm] | several | - | - | -
4-Hydroxyvoriconazole Glucuronide diffusion extracellular to periplasm | 4-Hydroxyvoriconazole Glucuronide [extracellular space] ⇌ 4-Hydroxyvoriconazole Glucuronide [periplasm] | several | - | - | -
Glucuronate transport in via proton symport 4-Hydroxyvoriconazole Glucuronide, periplasmatic | 4-Hydroxyvoriconazole Glucuronide [periplasm] + H+ [periplasm] → 4-Hydroxyvoriconazole Glucuronide [cytosol] + H+ [cytosol] | several | - | - | -
beta-glucuronidase reaction product export 4-Hydroxyvoriconazole, periplasmatic | 4-Hydroxyvoriconazole [cytosol] → 4-Hydroxyvoriconazole [periplasm] | several | - | - | -
4-Hydroxyvoriconazole diffusion extracellular to periplasm | 4-Hydroxyvoriconazole [extracellular space] ⇌ 4-Hydroxyvoriconazole [periplasm] | several | - | - | -
5-aminosalicylic acid (Mesalamine) diffusion extracellular to periplasm | 5-Aminosalicylic Acid (Mesalamine) [extracellular space] ⇌ 5-Aminosalicylic Acid (Mesalamine) [periplasm] | several | - | - | -
5-aminosalicylic acid permease, periplasmatic | 5-Aminosalicylic Acid (Mesalamine) [periplasm] ⇌ 5-Aminosalicylic Acid (Mesalamine) [cytosol] | several | - | - | -
5-Fluorouracil diffusion extracellular to periplasm | 5-Fluorouracil [extracellular space] ⇌ 5-Fluorouracil [periplasm] | several | - | - | -
5-Fluorouracil transport via Faciliated Diffusion, periplasmatic | 5-Fluorouracil [periplasm] ⇌ 5-Fluorouracil [cytosol] | several | - | - | -
5-Methyltetrahydrofolate diffusion extracellular to periplasm | 5-Methyltetrahydrofolate [extracellular space] ⇌ 5-Methyltetrahydrofolate [periplasm] | several | - | - | -
5-hydroxy-fluvastatin-glucuronide diffusion extracellular to periplasm | 5-hydroxy-fluvastatin-glucuronide [extracellular space] ⇌ 5-hydroxy-fluvastatin-glucuronide [periplasm] | several | - | - | -
Glucuronate transport in via proton symport 5-hydroxy-fluvastatin-glucuronide, periplasmatic | 5-hydroxy-fluvastatin-glucuronide [periplasm] + H+ [periplasm] → 5-hydroxy-fluvastatin-glucuronide [cytosol] + H+ [cytosol] | several | - | - | -
beta-glucuronidase reaction product export 5-hydroxy-fluvastatin, periplasmatic | 5-hydroxy-fluvastatin [cytosol] → 5-hydroxy-fluvastatin [periplasm] | several | - | - | -
5-hydroxy-fluvastatin diffusion extracellular to periplasm | 5-hydroxy-fluvastatin [extracellular space] ⇌ 5-hydroxy-fluvastatin [periplasm] | several | - | - | -
5-Hydroxy-Sulfapyridine-O-Glucuronide diffusion extracellular to periplasm | 5-Hydroxy-Sulfapyridine-O-Glucuronide [extracellular space] ⇌ 5-Hydroxy-Sulfapyridine-O-Glucuronide [periplasm] | several | - | - | -
Glucuronate transport in via proton symport 5-Hydroxy-Sulfapyridine-O-Glucuronide, periplasmatic | 5-Hydroxy-Sulfapyridine-O-Glucuronide [periplasm] + H+ [periplasm] → 5-Hydroxy-Sulfapyridine-O-Glucuronide [cytosol] + H+ [cytosol] | several | - | - | -
beta-glucuronidase reaction product export 5-Hydroxy-Sulfapyridine, periplasmatic | 5-Hydroxy-Sulfapyridine [cytosol] → 5-Hydroxy-Sulfapyridine [periplasm] | several | - | - | -
5-Hydroxy-Sulfapyridine diffusion extracellular to periplasm | 5-Hydroxy-Sulfapyridine [extracellular space] ⇌ 5-Hydroxy-Sulfapyridine [periplasm] | several | - | - | -
6-beta-OH-gliclazide-glucuronide diffusion extracellular to periplasm | 6-beta-OH-gliclazide-glucuronide [extracellular space] ⇌ 6-beta-OH-gliclazide-glucuronide [periplasm] | several | - | - | -
Glucuronate transport in via proton symport 6-beta-OH-gliclazide-glucuronide, periplasmatic | 6-beta-OH-gliclazide-glucuronide [periplasm] + H+ [periplasm] → 6-beta-OH-gliclazide-glucuronide [cytosol] + H+ [cytosol] | several | - | - | -
beta-glucuronidase reaction product export 6-beta-OH-gliclazide, periplasmatic | 6-beta-OH-gliclazide [cytosol] → 6-beta-OH-gliclazide [periplasm] | several | - | - | -
6-beta-OH-gliclazide diffusion extracellular to periplasm | 6-beta-OH-gliclazide [extracellular space] ⇌ 6-beta-OH-gliclazide [periplasm] | several | - | - | -
6-hydroxy-fluvastatin-glucuronide diffusion extracellular to periplasm | 6-hydroxy-fluvastatin-glucuronide [extracellular space] ⇌ 6-hydroxy-fluvastatin-glucuronide [periplasm] | several | - | - | -
Glucuronate transport in via proton symport 6-hydroxy-fluvastatin-glucuronide, periplasmatic | 6-hydroxy-fluvastatin-glucuronide [periplasm] + H+ [periplasm] → 6-hydroxy-fluvastatin-glucuronide [cytosol] + H+ [cytosol] | several | - | - | -
beta-glucuronidase reaction product export 6-hydroxy-fluvastatin, periplasmatic | 6-hydroxy-fluvastatin [cytosol] → 6-hydroxy-fluvastatin [periplasm] | several | - | - | -
6-hydroxy-fluvastatin diffusion extracellular to periplasm | 6-hydroxy-fluvastatin [extracellular space] ⇌ 6-hydroxy-fluvastatin [periplasm] | several | - | - | -
7-beta-OH-gliclazide-glucuronide diffusion extracellular to periplasm | 7-beta-OH-gliclazide-glucuronide [extracellular space] ⇌ 7-beta-OH-gliclazide-glucuronide [periplasm] | several | - | - | -
Glucuronate transport in via proton symport (in),7-beta-OH-gliclazide-glucuronide, periplasmatic | 7-beta-OH-gliclazide-glucuronide [periplasm] + H+ [periplasm] → 7-beta-OH-gliclazide-glucuronide [cytosol] + H+ [cytosol] | several | - | - | -
beta-glucuronidase reaction product export,7-beta-OH-gliclazide, periplasmatic | 7-beta-OH-gliclazide [cytosol] → 7-beta-OH-gliclazide [periplasm] | several | - | - | -
7-beta-OH-gliclazide diffusion extracellular to periplasm | 7-beta-OH-gliclazide [extracellular space] ⇌ 7-beta-OH-gliclazide [periplasm] | several | - | - | -
7-Dehydrochenodeoxycholate diffusion extracellular to periplasm | 7-Dehydrochenodeoxycholate [extracellular space] ⇌ 7-Dehydrochenodeoxycholate [periplasm] | several | - | - | -
3alpha,12alpha-Dihydroxy-7-oxo-5beta-cholanate diffusion extracellular to periplasm | 3alpha,12alpha-Dihydroxy-7-oxo-5beta-cholanate [extracellular space] ⇌ 3alpha,12alpha-Dihydroxy-7-oxo-5beta-cholanate [periplasm] | several | - | - | -
Bile acid transport, 7-Dehydrocholate, periplasmatic | 3alpha,12alpha-Dihydroxy-7-oxo-5beta-cholanate [periplasm] + H+ [periplasm] ⇌ 3alpha,12alpha-Dihydroxy-7-oxo-5beta-cholanate [cytosol] + H+ [cytosol] | several | - | - | -
7-hydroxy-Efavirenz Glucuronide diffusion extracellular to periplasm | 7-hydroxy-Efavirenz Glucuronide [extracellular space] ⇌ 7-hydroxy-Efavirenz Glucuronide [periplasm] | several | - | - | -
Glucuronate transport in via proton symport 7-hydroxy-Efavirenz Glucuronide, periplasmatic | 7-hydroxy-Efavirenz Glucuronide [periplasm] + H+ [periplasm] → 7-hydroxy-Efavirenz Glucuronide [cytosol] + H+ [cytosol] | several | - | - | -
beta-glucuronidase reaction product export 7-hydroxy-Efavirenz, periplasmatic | 7-hydroxy-Efavirenz [cytosol] → 7-hydroxy-Efavirenz [periplasm] | several | - | - | -
7-hydroxy-Efavirenz diffusion extracellular to periplasm | 7-hydroxy-Efavirenz [extracellular space] ⇌ 7-hydroxy-Efavirenz [periplasm] | several | - | - | -
8,14-Dihydroxyefavirenz Glucuronide diffusion extracellular to periplasm | 8,14-Dihydroxyefavirenz Glucuronide [extracellular space] ⇌ 8,14-Dihydroxyefavirenz Glucuronide [periplasm] | several | - | - | -
Glucuronate transport in via proton symport 8 14-Dihydroxyefavirenz Glucuronide, periplasmatic | 8,14-Dihydroxyefavirenz Glucuronide [periplasm] + H+ [periplasm] → 8,14-Dihydroxyefavirenz Glucuronide [cytosol] + H+ [cytosol] | several | - | - | -
beta-glucuronidase reaction product export 8 14-Dihydroxyefavirenz, periplasmatic | 8,14-Dihydroxyefavirenz [cytosol] → 8,14-Dihydroxyefavirenz [periplasm] | several | - | - | -
8,14-Dihydroxyefavirenz diffusion extracellular to periplasm | 8,14-Dihydroxyefavirenz [extracellular space] ⇌ 8,14-Dihydroxyefavirenz [periplasm] | several | - | - | -
8-hydroxy-Efavirenz Glucuronide diffusion extracellular to periplasm | 8-hydroxy-Efavirenz Glucuronide [extracellular space] ⇌ 8-hydroxy-Efavirenz Glucuronide [periplasm] | several | - | - | -
Glucuronate transport in via proton symport 8-hydroxy-Efavirenz Glucuronide, periplasmatic | 8-hydroxy-Efavirenz Glucuronide [periplasm] + H+ [periplasm] → 8-hydroxy-Efavirenz Glucuronide [cytosol] + H+ [cytosol] | several | - | - | -
beta-glucuronidase reaction product export 8-hydroxy-Efavirenz, periplasmatic | 8-hydroxy-Efavirenz [cytosol] → 8-hydroxy-Efavirenz [periplasm] | several | - | - | -
8-hydroxy-Efavirenz diffusion extracellular to periplasm | 8-hydroxy-Efavirenz [extracellular space] ⇌ 8-hydroxy-Efavirenz [periplasm] | several | - | - | -
N-Acetyl-5-Aminosalicylic Acid permease, periplasmatic | N-Acetyl-5-Aminosalicylic Acid [cytosol] ⇌ N-Acetyl-5-Aminosalicylic Acid [periplasm] | several | - | - | -
N-Acetyl-5-Aminosalicylic Acid diffusion extracellular to periplasm | N-Acetyl-5-Aminosalicylic Acid [extracellular space] ⇌ N-Acetyl-5-Aminosalicylic Acid [periplasm] | several | - | - | -
acetoacetate diffusion extracellular to periplasm | Acetoacetate [extracellular space] ⇌ Acetoacetate [periplasm] | several | - | - | -
Acetoacetate Transport via Proton Symport, periplasmatic | Acetoacetate [periplasm] + H+ [periplasm] ⇌ Acetoacetate [cytosol] + H+ [cytosol] | several | - | - | -
acetaldehyde diffusion extracellular to periplasm | Acetaldehyde [extracellular space] ⇌ Acetaldehyde [periplasm] | several | - | - | -
Acetaldehyde Reversible Transport, periplasmatic | Acetaldehyde [periplasm] ⇌ Acetaldehyde [cytosol] | several | - | - | -
N-acetyl-D-glucosamine diffusion extracellular to periplasm | N-acetyl-D-glucosamine [extracellular space] ⇌ N-acetyl-D-glucosamine [periplasm] | several | - | - | -
N-Acetyl-D-glucosamine transport via PEP:Pyr PTS, periplasmatic | N-acetyl-D-glucosamine [periplasm] + Phosphoenolpyruvate [cytosol] → N-acetyl-D-glucosamine 6-phosphate(2-) [cytosol] + Pyruvate [cytosol] | several | - | - | -
N-Acetylisoniazid permease, periplasmatic | N-Acetylisoniazid [cytosol] ⇌ N-Acetylisoniazid [periplasm] | several | - | - | -
N-Acetylisoniazid diffusion extracellular to periplasm | N-Acetylisoniazid [extracellular space] ⇌ N-Acetylisoniazid [periplasm] | several | - | - | -
Acetaminophen glucuronide diffusion extracellular to periplasm | Acetaminophen glucuronide [extracellular space] ⇌ Acetaminophen glucuronide [periplasm] | several | - | - | -
Glucuronate transport in via proton symport Acetaminophen glucuronide, periplasmatic | Acetaminophen glucuronide [periplasm] + H+ [periplasm] → Acetaminophen glucuronide [cytosol] + H+ [cytosol] | several | - | - | -
Acetaminophen Glucuronide diffusion extracellular to periplasm | Acetaminophen Glucuronide [extracellular space] ⇌ Acetaminophen Glucuronide [periplasm] | several | - | - | -
Glucuronate transport in via proton symport Acetaminophen Glucuronide, periplasmatic | Acetaminophen Glucuronide [periplasm] + H+ [periplasm] → Acetaminophen Glucuronide [cytosol] + H+ [cytosol] | several | - | - | -
beta-glucuronidase reaction product export Acetaminophen, periplasmatic | acetaminophen/ paracetamol [cytosol] → acetaminophen/ paracetamol [periplasm] | several | - | - | -
acetaminophen/ paracetamol diffusion extracellular to periplasm | acetaminophen/ paracetamol [extracellular space] ⇌ acetaminophen/ paracetamol [periplasm] | several | - | - | -
Acetyl 4-Aminobenzoylglycine Glucuronide diffusion extracellular to periplasm | Acetyl 4-Aminobenzoylglycine Glucuronide [extracellular space] ⇌ Acetyl 4-Aminobenzoylglycine Glucuronide [periplasm] | several | - | - | -
Glucuronate transport in via proton symport Acetyl 4-Aminobenzoylglycine Glucuronide, periplasmatic | Acetyl 4-Aminobenzoylglycine Glucuronide [periplasm] + H+ [periplasm] → Acetyl 4-Aminobenzoylglycine Glucuronide [cytosol] + H+ [cytosol] | several | - | - | -
beta-glucuronidase reaction product export Acetyl 4-Aminobenzoylglycine, periplasmatic | Acetyl 4-Aminobenzoylglycine [cytosol] → Acetyl 4-Aminobenzoylglycine [periplasm] | several | - | - | -
Acetyl 4-Aminobenzoylglycine diffusion extracellular to periplasm | Acetyl 4-Aminobenzoylglycine [extracellular space] ⇌ Acetyl 4-Aminobenzoylglycine [periplasm] | several | - | - | -
acetate diffusion extracellular to periplasm | Acetate [extracellular space] ⇌ Acetate [periplasm] | several | - | - | -
acetate transporter, periplasmatic | Acetate [periplasm] ⇌ Acetate [cytosol] | several | - | - | -
Adenosine diffusion extracellular to periplasm | Adenosine [extracellular space] ⇌ Adenosine [periplasm] | several | - | - | -
Adenosine Transport Cnt3, periplasmatic | Adenosine [periplasm] + H+ [periplasm] ⇌ Adenosine [cytosol] + H+ [cytosol] | several | - | - | -
Adenosylcobalamin diffusion extracellular to periplasm | Adenosylcobalamin [extracellular space] ⇌ Adenosylcobalamin [periplasm] | several | - | - | -
Adenosylcobalamin transport via ABC system, periplasmatic | Adenosylcobalamin [periplasm] + ATP [cytosol] + H2O [cytosol] → Adenosylcobalamin [cytosol] + ADP [cytosol] + H+ [cytosol] + phosphate [cytosol] | several | - | - | -
Release of B12 by SIMPle Diffusion, periplasmatic | Adenosylcobalamin [cytosol] → Adenosylcobalamin [periplasm] | several | - | - | -
2-Oxoglutarate diffusion extracellular to periplasm | 2-Oxoglutarate [extracellular space] ⇌ 2-Oxoglutarate [periplasm] | several | - | - | -

Subsystem: Transport, periplasmatic